L-methionine biosynthesis II (plants) in an organism or community that the file does not name
Subsystem of bin_197 (David-Lee86/min-com-choc), a genome-scale metabolic model of an organism or community that the file does not name. It holds 6 reactions and 4 genes.

- L-homoserine + ATP -> H+ + O-phospho-L-homoserine + ADP in the cytosol. ATP:L-homoserine O-phosphotransferase, encoded by bin_197_contig5_41874_42749_+.
- L-cysteine + O-phospho-L-homoserine -> L-cystathionine + phosphate in the cytosol. cystathionine gamma-synthase, encoded by (bin_197_contig2_257703_258848_+) or (bin_197_contig7_108309_109553_-).
- L-cystathionine -> 2-aminoprop-2-enoate + L-homocysteine in the cytosol. RXN-15131, no gene assigned.
- 2-aminoprop-2-enoate -> 2-iminopropanoate in the cytosol. RXN-15124, no gene assigned.
- 2-iminopropanoate + H2O -> pyruvate + ammonium in the cytosol. RXN-15127, no gene assigned.
- 5-methyltetrahydropteroyl tri-L-glutamate + L-homocysteine -> tetrahydropteroyl tri-L-glutamate + L-methionine in the cytosol. 5-methyltetrahydropteroyltri-L-glutamate:L-homocysteine S-methyltransferase, encoded by bin_197_contig7_682596_683714_+.